# Glycerolipid metabolism - Methylorubrum extorquens AM1
KEGG pathway mea00561
Organism: Methylorubrum extorquens AM1 (Prokaryotes > Bacteria > Alphaproteobacteria > Methylorubrum)
Derived from the reference map by orthology, which does not show that the pathway is active here.
Class: Metabolism > Lipid metabolism

[Reactions]
* 1-Acyl-sn-glycerol 3-phosphate => Phosphatidate. Phosphatidate + CoA <=> 1-Acyl-sn-glycerol 3-phosphate + Acyl-CoA (R02241, EC 2.3.1.51). Catalysed by 1-acyl-sn-glycerol-3-phosphate acyltransferase: Mex_1p1685.
* Glycerol => sn-Glycerol 3-phosphate. ATP + Glycerol <=> ADP + sn-Glycerol 3-phosphate (R00847, EC 2.7.1.30). Catalysed by glycerol kinase: glpK (Mex_1p4455).
* Acyl phosphate + sn-Glycerol 3-phosphate => 1-Acyl-sn-glycerol 3-phosphate. Acyl phosphate + sn-Glycerol 3-phosphate <=> 1-Acyl-sn-glycerol 3-phosphate + Orthophosphate (R12241, EC 2.3.1.275). Catalysed by acyl phosphate:glycerol-3-phosphate acyltransferase: Mex_1p3529.
* 1,2-Diacyl-sn-glycerol => Phosphatidate. ATP + 1,2-Diacyl-sn-glycerol <=> ADP + Phosphatidate (R02240, EC 2.7.1.107). Catalysed by diacylglycerol kinase (ATP): Mex_1p3424.
* 1,2-Diacyl-sn-glycerol => 1,2-Diacyl-3-alpha-D-glucosyl-sn-glycerol. UDP-glucose + 1,2-Diacyl-sn-glycerol <=> UDP + 1,2-Diacyl-3-alpha-D-glucosyl-sn-glycerol (R10850, EC 2.4.1.337). Catalysed by 1,2-diacylglycerol 3-alpha-glucosyltransferase/glucuronosyltransferase: Mex_1p1724.
* Glycerone => Glycerone phosphate. ATP + Glycerone <=> ADP + Glycerone phosphate (R01011, EC 2.7.1.29). Catalysed by glycerone kinase: dhaK (Mex_1p0796).
* D-Glycerate => 2-Phospho-D-glycerate. D-Glycerate + ATP <=> 2-Phospho-D-glycerate + ADP (R08572, EC 2.7.1.165). Catalysed by glycerate 2-kinase: Mex_1p2748, gck (Mex_1p2944), Mex_2p0139.
* Acyl-[acyl-carrier protein] => Acyl phosphate. Acyl-[acyl-carrier protein] + Orthophosphate <=> Acyl phosphate + Acyl-carrier protein (R12240, EC 2.3.1.274). Catalysed by phosphate acyltransferase: plsX (Mex_1p2035).

[Other genes on the map]
* Mex_1p0541: Ceramide glucosyltransferase [K29114; EC 2.4.1.-]
